starch biosynthesis in an organism or community that the file does not name
Subsystem of alpha_day_rs (Subasree514/Flux_Simulations), a genome-scale metabolic model of an organism or community that the file does not name. It holds 3 reactions.

- ATP + GLC-1-P + H+ => ADP-D-GLUCOSE + PPi in the plastid. GLUC1PADENYLTRANS-RXN:Glucose-1-phosphate adenylyltransferase (EC 2.7.7.27), no gene assigned.
- GLC-6-P <=> FRUCTOSE-6P in the cytoplasm. PGLUCISOM-RXN:Glucose-6-phosphate isomerase (EC 5.3.1.9), no gene assigned.
- GLC-6-P <=> FRUCTOSE-6P in the plastid. PGLUCISOM-RXN:Glucose-6-phosphate isomerase (EC 5.3.1.9), no gene assigned.